Pathway: Porphyrin metabolism - Escherichia coli O7:K1 IAI39 (ExPEC)
KEGG pathway ect00860
Organism: Escherichia coli O7:K1 IAI39 (ExPEC) (Prokaryotes > Bacteria > Enterobacteria > Escherichia)
Projected from a reference pathway through KEGG orthologs, so not all of it need apply to this organism.
Class: Metabolism > Metabolism of cofactors and vitamins

Porphyrins are a group of chemical compounds with the backbone ring structure consisting of four linked pyrrole units. Metal complexes of porphyrins, as well as those of corrinoids with the one-carbon shorter ring structure, play important biological roles. They include iron-containing heme, magnesium-containing chlorophyll, nickel-containing coenzyme F430 and cobalt-containing cobamide (such as vitamin B12 coenzyme) as shown in this map.

## Heme biosynthesis, plants and bacteria, glutamate => heme (module M00121, complete in this genome)
(1) L-Glutamate => L-Glutamyl-tRNA(Glu). tRNA(Glu) + L-Glutamate + ATP <=> L-Glutamyl-tRNA(Glu) + Diphosphate + AMP (R05578, EC 6.1.1.17). Catalysed by glutamyl-tRNA synthetase: gltX (ECIAI39_2546).
(2) L-Glutamyl-tRNA(Glu) => (S)-4-Amino-5-oxopentanoate. L-Glutamyl-tRNA(Glu) + NADPH + H+ <=> (S)-4-Amino-5-oxopentanoate + tRNA(Glu) + NADP+ (R04109, EC 1.2.1.70). Catalysed by glutamyl-tRNA reductase: hemA (ECIAI39_1546).
(3) (S)-4-Amino-5-oxopentanoate => 5-Aminolevulinate. 5-Aminolevulinate <=> (S)-4-Amino-5-oxopentanoate (R02272, EC 5.4.3.8). Catalysed by glutamate-1-semialdehyde 2,1-aminomutase: hemL (ECIAI39_0158).
(4) 5-Aminolevulinate => Porphobilinogen. 2 5-Aminolevulinate <=> Porphobilinogen + 2 H2O (R00036, EC 4.2.1.24). Catalysed by porphobilinogen synthase: hemB (ECIAI39_0310).
(5) Porphobilinogen => Hydroxymethylbilane. 4 Porphobilinogen + H2O <=> Hydroxymethylbilane + 4 Ammonia (R00084, EC 2.5.1.61). Catalysed by hydroxymethylbilane synthase: hemC (ECIAI39_2985).
(6) Hydroxymethylbilane => Uroporphyrinogen III. Hydroxymethylbilane <=> Uroporphyrinogen III + H2O (R03165, EC 4.2.1.75). Catalysed by uroporphyrinogen-III synthase: hemD (ECIAI39_2986).
(7) Uroporphyrinogen III => Coproporphyrinogen III. Uroporphyrinogen III <=> Coproporphyrinogen III + 4 CO2 (R03197, EC 4.1.1.37). Catalysed by uroporphyrinogen decarboxylase: hemE (ECIAI39_4387).
(8) Coproporphyrinogen III => Protoporphyrinogen IX. Coproporphyrinogen III + Oxygen <=> Protoporphyrinogen IX + 2 CO2 + 2 H2O (R03220, EC 1.3.3.3). Catalysed by coproporphyrinogen III oxidase: hemF (ECIAI39_2581). Alternatively: Coproporphyrinogen III + 2 S-Adenosyl-L-methionine <=> Protoporphyrinogen IX + 2 CO2 + 2 L-Methionine + 2 5'-Deoxyadenosine (R06895, EC 1.3.98.3). Catalysed by oxygen-independent coproporphyrinogen III oxidase: hemN (ECIAI39_3134).
(9) Protoporphyrinogen IX => Protoporphyrin. Protoporphyrinogen IX + 3 Quinone <=> Protoporphyrin + 3 Hydroquinone (R09489, EC 1.3.5.3). Catalysed by menaquinone-dependent protoporphyrinogen oxidase: hemG (ECIAI39_3145).
(10) Protoporphyrin => Heme. Protoporphyrin + Fe2+ <=> Heme + 2 H+ (R00310, EC 4.98.1.1). Catalysed by protoporphyrin/coproporphyrin ferrochelatase: hemH (ECIAI39_0196).

## Siroheme biosynthesis, glutamyl-tRNA => siroheme (module M00846, complete in this genome)
(1) L-Glutamyl-tRNA(Glu) => (S)-4-Amino-5-oxopentanoate. Reaction R04109 (hemA), as in step 2 of module M00121.
(2) (S)-4-Amino-5-oxopentanoate => 5-Aminolevulinate. Reaction R02272 (hemL), as in step 3 of module M00121.
(3) 5-Aminolevulinate => Porphobilinogen. Reaction R00036 (hemB), as in step 4 of module M00121.
(4) Porphobilinogen => Hydroxymethylbilane. Reaction R00084 (hemC), as in step 5 of module M00121.
(5) Hydroxymethylbilane => Uroporphyrinogen III. Reaction R03165 (hemD), as in step 6 of module M00121.
(6) Uroporphyrinogen III => Precorrin 2. 2 S-Adenosyl-L-methionine + Uroporphyrinogen III <=> 2 S-Adenosyl-L-homocysteine + Precorrin 2 (R03194, EC 2.1.1.107). Catalysed by uroporphyrin-III C-methyltransferase / precorrin-2 dehydrogenase / sirohydrochlorin ferrochelatase: cysG (ECIAI39_3852); uroporphyrin-III C-methyltransferase: hemX (ECIAI39_2987).
(7) Precorrin 2 => Sirohydrochlorin. Precorrin 2 + NAD+ <=> Sirohydrochlorin + NADH + H+ (R03947, EC 1.3.1.76). Catalysed by uroporphyrin-III C-methyltransferase / precorrin-2 dehydrogenase / sirohydrochlorin ferrochelatase: cysG.
(8) Sirohydrochlorin => Siroheme. Siroheme + 2 H+ <=> Fe2+ + Sirohydrochlorin (R02864, EC 4.99.1.4). Catalysed by uroporphyrin-III C-methyltransferase / precorrin-2 dehydrogenase / sirohydrochlorin ferrochelatase: cysG.

## Cobalamin biosynthesis, cobyrinate a,c-diamide => cobalamin (module M00122, partly present)
(1) Cob(II)yrinate a,c diamide => Adenosyl cobyrinate a,c diamide. 2 ATP + 2 Cob(II)yrinate a,c diamide + [Reduced NADPH---hemoprotein reductase] <=> 2 Triphosphate + 2 Adenosyl cobyrinate a,c diamide + [Oxidized NADPH---hemoprotein reductase] (R12184, EC 2.5.1.17). Catalysed by cob(I)alamin adenosyltransferase: ECIAI39_0696, btuR (ECIAI39_1608).
(2) Adenosyl cobyrinate a,c diamide => Adenosyl cobyrinate hexaamide. Reaction R05225. No gene is listed for this step.
(3) Adenosyl cobyrinate hexaamide => Adenosyl cobinamide. Reaction R07302. No gene is listed for this step.
(4) Adenosyl cobinamide => Adenosyl cobinamide phosphate. Adenosyl cobinamide + ATP <=> Adenosyl cobinamide phosphate + ADP (R05221, EC 2.7.1.156). Catalysed by adenosylcobinamide kinase / adenosylcobinamide-phosphate guanylyltransferase: cobU (ECIAI39_1054). Alternatively: Adenosyl cobinamide + GTP <=> Adenosyl cobinamide phosphate + GDP (R06558, EC 2.7.1.156). Catalysed by adenosylcobinamide kinase / adenosylcobinamide-phosphate guanylyltransferase: cobU.
(5) Adenosyl cobinamide phosphate => Adenosine-GDP-cobinamide. Adenosyl cobinamide phosphate + GTP <=> Adenosine-GDP-cobinamide + Diphosphate (R05222, EC 2.7.7.62). Catalysed by adenosylcobinamide kinase / adenosylcobinamide-phosphate guanylyltransferase: cobU.
(6) New starting compound: Dimethylbenzimidazole => N1-(5-Phospho-alpha-D-ribosyl)-5,6-dimethylbenzimidazole. Nicotinate D-ribonucleotide + Dimethylbenzimidazole <=> Nicotinate + N1-(5-Phospho-alpha-D-ribosyl)-5,6-dimethylbenzimidazole + H+ (R04148, EC 2.4.2.21). Catalysed by nicotinate-nucleotide--dimethylbenzimidazole phosphoribosyltransferase: cobT (ECIAI39_1056).
(7) N1-(5-Phospho-alpha-D-ribosyl)-5,6-dimethylbenzimidazole => alpha-Ribazole. N1-(5-Phospho-alpha-D-ribosyl)-5,6-dimethylbenzimidazole + H2O <=> alpha-Ribazole + Orthophosphate (R04594, EC 3.1.3.73). Catalysed by alpha-ribazole phosphatase: phpB (ECIAI39_0613).
(8) Adenosine-GDP-cobinamide + alpha-Ribazole => Cobamide coenzyme. Cobamide coenzyme + GMP <=> Adenosine-GDP-cobinamide + alpha-Ribazole (R05223, EC 2.7.8.26). Catalysed by adenosylcobinamide-GDP ribazoletransferase: cobS (ECIAI39_1055).

## Further reactions
- Coproporphyrin III => Fe-coproporphyrin III. Fe-coproporphyrin III + 2 H+ <=> Coproporphyrin III + Fe2+ (R11329, EC 4.99.1.9). Catalysed by protoporphyrin/coproporphyrin ferrochelatase: hemH.
- Cob(I)yrinate a,c diamide => Adenosyl cobyrinate a,c diamide. Cob(I)yrinate a,c diamide + ATP <=> Adenosyl cobyrinate a,c diamide + Triphosphate (R05220, EC 2.5.1.17). Catalysed by cob(I)alamin adenosyltransferase: ECIAI39_0696, btuR.
- Uroporphyrinogen I => Coproporphyrinogen I. Uroporphyrinogen I <=> Coproporphyrinogen I + 4 CO2 (R04972, EC 4.1.1.37). Catalysed by uroporphyrinogen decarboxylase: hemE.
- Fe2+ => Fe3+. Oxygen + 4 Fe2+ + 4 H+ <=> 4 Fe3+ + 2 H2O (R00078, EC 1.16.3.1). Catalysed by bacterioferritin: bfr (ECIAI39_3817).
- Bilirubin beta-diglucuronide => D-Urobilinogen. Bilirubin beta-diglucuronide + 2 H2O + 3 Reduced acceptor <=> D-Urobilinogen + 2 D-Glucuronate + 3 Acceptor (R04979, EC 3.2.1.31). Catalysed by beta-glucuronidase: uidA (ECIAI39_1441).
- Heme => Heme O. Heme + H2O + trans,trans-Farnesyl diphosphate <=> Heme O + Diphosphate (R07411, EC 2.5.1.141). Catalysed by heme o synthase: cyoE (ECIAI39_0245).
- Cob(I)alamin => Cobamide coenzyme. ATP + Cob(I)alamin <=> Triphosphate + Cobamide coenzyme (R01492, EC 2.5.1.154, 2.5.1.17). Catalysed by ethanolamine utilization cobalamin adenosyltransferase: eutT (ECIAI39_2596); cob(I)alamin adenosyltransferase: ECIAI39_0696, btuR.
- Cobinamide => Adenosyl cobinamide. ATP + Cobinamide <=> Triphosphate + Adenosyl cobinamide (R07268, EC 2.5.1.17). Catalysed by cob(I)alamin adenosyltransferase: ECIAI39_0696, btuR.

## Modules complete in this genome
- Heme biosynthesis, plants and bacteria, glutamate => heme (M00121)
- Siroheme biosynthesis, glutamyl-tRNA => siroheme (M00846)
